Pathway: Fatty acid metabolism - Aquarana catesbeiana (American bullfrog) (part 2 of 2)
KEGG pathway acat01212
Organism: Aquarana catesbeiana (American bullfrog) (Eukaryotes > Animals > Amphibians > Anura)
Projected from a reference pathway through KEGG orthologs, so not all of it need apply to this organism.

[beta-Oxidation (module M00087, complete in this genome)]
25) Butanoyl-CoA <=> Crotonoyl-CoA. Butanoyl-CoA + FAD <=> FADH2 + Crotonoyl-CoA (R01175, EC 1.3.3.6, 1.3.8.1, 1.3.8.7). Catalysed by acyl-CoA oxidase: ACOX1, ACOX3; butyryl-CoA dehydrogenase: ACADS; acyl-CoA dehydrogenase: ACADM; short-chain 2-methylacyl-CoA dehydrogenase: ACADSB.
26) Crotonoyl-CoA <=> (S)-3-Hydroxybutanoyl-CoA. (S)-3-Hydroxybutanoyl-CoA <=> Crotonoyl-CoA + H2O (R03026, EC 4.2.1.17). Catalysed by enoyl-CoA hydratase: ECHS1; enoyl-CoA hydratase / 3-hydroxyacyl-CoA dehydrogenase / 3,2-trans-enoyl-CoA isomerase: EHHADH; enoyl-CoA hydratase / long-chain 3-hydroxyacyl-CoA dehydrogenase: HADHA.
27) (S)-3-Hydroxybutanoyl-CoA <=> Acetoacetyl-CoA. (S)-3-Hydroxybutanoyl-CoA + NAD+ <=> Acetoacetyl-CoA + NADH + H+ (R01975, EC 1.1.1.35). Catalysed by 3-hydroxyacyl-CoA dehydrogenase: HADH; enoyl-CoA hydratase / 3-hydroxyacyl-CoA dehydrogenase / 3,2-trans-enoyl-CoA isomerase: EHHADH.
28) Acetoacetyl-CoA <=> Acetyl-CoA. 2 Acetyl-CoA <=> CoA + Acetoacetyl-CoA (R00238, EC 2.3.1.16, 2.3.1.9). Catalysed by acetyl-CoA C-acetyltransferase: ACAT1, ACAT2; acetyl-CoA acyltransferase 2: ACAA2; acetyl-CoA acyltransferase: HADHB; acetyl-CoA acyltransferase 1: ACAA1.

[Fatty acid elongation in mitochondria (module M00085, complete in this genome)]
1) Acyl-CoA + Acetyl-CoA => 3-Oxoacyl-CoA. Acyl-CoA + Acetyl-CoA <=> CoA + 3-Oxoacyl-CoA (R00391, EC 2.3.1.16). Catalysed by acetyl-CoA acyltransferase 2: ACAA2; acetyl-CoA acyltransferase: HADHB.
2) 3-Oxoacyl-CoA => (3S)-3-Hydroxyacyl-CoA. (3S)-3-Hydroxyacyl-CoA + NAD+ <=> 3-Oxoacyl-CoA + NADH + H+ (R01778, EC 1.1.1.211, 1.1.1.35). Catalysed by 3-hydroxyacyl-CoA dehydrogenase: HADH; enoyl-CoA hydratase / long-chain 3-hydroxyacyl-CoA dehydrogenase: HADHA.
3) (3S)-3-Hydroxyacyl-CoA => trans-2,3-Dehydroacyl-CoA. (3S)-3-Hydroxyacyl-CoA <=> trans-2,3-Dehydroacyl-CoA + H2O (R02685, EC 4.2.1.17). Catalysed by enoyl-CoA hydratase: ECHS1; enoyl-CoA hydratase / long-chain 3-hydroxyacyl-CoA dehydrogenase: HADHA.
4) trans-2,3-Dehydroacyl-CoA => Acyl-CoA. Acyl-CoA + NADP+ <=> trans-2,3-Dehydroacyl-CoA + NADPH + H+ (R07162, EC 1.3.1.38). Catalysed by mitochondrial enoyl-[acyl-carrier protein] reductase / trans-2-enoyl-CoA reductase: MECR, 141140271.
5) From the substrate of step 1: Butanoyl-CoA + Acetyl-CoA <=> 3-Oxohexanoyl-CoA. Reaction R01177 (ACAT1, ACAT2, ACAA2, HADHB, ACAA1), as in step 24 of module M00087.
6) 3-Oxohexanoyl-CoA <=> (S)-Hydroxyhexanoyl-CoA. Reaction R04748 (HADH, EHHADH, HADHA), as in step 23 of module M00087.
7) (S)-Hydroxyhexanoyl-CoA <=> trans-Hex-2-enoyl-CoA. Reaction R04749 (ECHS1, EHHADH, HADHA), as in step 22 of module M00087.
8) trans-Hex-2-enoyl-CoA => Hexanoyl-CoA. trans-Hex-2-enoyl-CoA + NADPH + H+ <=> Hexanoyl-CoA + NADP+ (R06985, EC 1.3.1.38). Catalysed by mitochondrial enoyl-[acyl-carrier protein] reductase / trans-2-enoyl-CoA reductase: MECR, 141140271.
9) Hexanoyl-CoA + Acetyl-CoA <=> 3-Oxooctanoyl-CoA. Reaction R04747 (ACAA2, HADHB, ACAA1), as in step 20 of module M00087.
10) 3-Oxooctanoyl-CoA <=> (S)-3-Hydroxyoctanoyl-CoA. Reaction R04745 (HADH, EHHADH, HADHA), as in step 19 of module M00087.
11) (S)-3-Hydroxyoctanoyl-CoA <=> trans-Oct-2-enoyl-CoA. Reaction R04746 (ECHS1, EHHADH, HADHA), as in step 18 of module M00087.
12) trans-Oct-2-enoyl-CoA => Octanoyl-CoA. Octanoyl-CoA + NADP+ <=> trans-Oct-2-enoyl-CoA + NADPH + H+ (R03776, EC 1.3.1.38). Catalysed by mitochondrial enoyl-[acyl-carrier protein] reductase / trans-2-enoyl-CoA reductase: MECR, 141140271.
13) Octanoyl-CoA + Acetyl-CoA <=> 3-Oxodecanoyl-CoA. Reaction R03778 (ACAA2, HADHB, ACAA1), as in step 16 of module M00087.
14) 3-Oxodecanoyl-CoA <=> (S)-Hydroxydecanoyl-CoA. Reaction R04743 (HADH, EHHADH, HADHA), as in step 15 of module M00087.
15) (S)-Hydroxydecanoyl-CoA <=> trans-Dec-2-enoyl-CoA. Reaction R04744 (ECHS1, EHHADH, HADHA), as in step 14 of module M00087.
16) trans-Dec-2-enoyl-CoA => Decanoyl-CoA. Decanoyl-CoA + NADP+ <=> trans-Dec-2-enoyl-CoA + NADPH + H+ (R04753, EC 1.3.1.38). Catalysed by mitochondrial enoyl-[acyl-carrier protein] reductase / trans-2-enoyl-CoA reductase: MECR, 141140271.
17) Decanoyl-CoA + Acetyl-CoA <=> 3-Oxododecanoyl-CoA. Reaction R04742 (ACAA2, HADHB, ACAA1), as in step 12 of module M00087.
18) 3-Oxododecanoyl-CoA <=> (S)-3-Hydroxydodecanoyl-CoA. Reaction R04741 (HADH, EHHADH, HADHA), as in step 11 of module M00087.
19) (S)-3-Hydroxydodecanoyl-CoA <=> 2-trans-Dodecenoyl-CoA. Reaction R04170 (ECHS1, EHHADH, HADHA), as in step 10 of module M00087.
20) 2-trans-Dodecenoyl-CoA => Lauroyl-CoA. Lauroyl-CoA + NADP+ <=> 2-trans-Dodecenoyl-CoA + NADPH + H+ (R03856, EC 1.3.1.38). Catalysed by mitochondrial enoyl-[acyl-carrier protein] reductase / trans-2-enoyl-CoA reductase: MECR, 141140271.
21) Lauroyl-CoA + Acetyl-CoA <=> 3-Oxotetradecanoyl-CoA. Reaction R03858 (ACAA2, HADHB, ACAA1), as in step 8 of module M00087.
22) 3-Oxotetradecanoyl-CoA <=> (S)-3-Hydroxytetradecanoyl-CoA. Reaction R04739 (HADH, EHHADH, HADHA), as in step 7 of module M00087.
23) (S)-3-Hydroxytetradecanoyl-CoA <=> trans-Tetradec-2-enoyl-CoA. Reaction R04740 (ECHS1, EHHADH, HADHA), as in step 6 of module M00087.
24) trans-Tetradec-2-enoyl-CoA => Tetradecanoyl-CoA. Tetradecanoyl-CoA + NADP+ <=> trans-Tetradec-2-enoyl-CoA + NADPH + H+ (R03989, EC 1.3.1.38). Catalysed by mitochondrial enoyl-[acyl-carrier protein] reductase / trans-2-enoyl-CoA reductase: MECR, 141140271.
25) Tetradecanoyl-CoA + Acetyl-CoA <=> 3-Oxopalmitoyl-CoA. Reaction R03991 (ACAA2, HADHB, ACAA1), as in step 4 of module M00087.
26) 3-Oxopalmitoyl-CoA <=> (S)-3-Hydroxyhexadecanoyl-CoA. Reaction R04737 (HADH, EHHADH, HADHA), as in step 3 of module M00087.
27) (S)-3-Hydroxyhexadecanoyl-CoA <=> trans-Hexadec-2-enoyl-CoA. Reaction R04738 (ECHS1, EHHADH, HADHA), as in step 2 of module M00087.
28) trans-Hexadec-2-enoyl-CoA => Palmitoyl-CoA. Palmitoyl-CoA + NADP+ <=> trans-Hexadec-2-enoyl-CoA + NADPH + H+ (R01278, EC 1.3.1.38). Catalysed by mitochondrial enoyl-[acyl-carrier protein] reductase / trans-2-enoyl-CoA reductase: MECR, 141140271.

[beta-Oxidation, peroxisome, VLCFA (module M00861, complete in this genome)]
1) (6Z,9Z,12Z,15Z,18Z,21Z)-Tetracosahexaenoyl-CoA => (2E,6Z,9Z,12Z,15Z,18Z,21Z)-Tetracosaheptaenoyl-CoA. (6Z,9Z,12Z,15Z,18Z,21Z)-Tetracosahexaenoyl-CoA + Oxygen <=> (2E,6Z,9Z,12Z,15Z,18Z,21Z)-Tetracosaheptaenoyl-CoA + Hydrogen peroxide (R07934, EC 1.3.3.6). Catalysed by acyl-CoA oxidase: ACOX1, ACOX3.
2) (2E,6Z,9Z,12Z,15Z,18Z,21Z)-Tetracosaheptaenoyl-CoA => (3R,6Z,9Z,12Z,15Z,18Z,21Z)-3-Hydroxytetracosahexaenoyl-CoA. (3R,6Z,9Z,12Z,15Z,18Z,21Z)-3-Hydroxytetracosahexaenoyl-CoA <=> (2E,6Z,9Z,12Z,15Z,18Z,21Z)-Tetracosaheptaenoyl-CoA + H2O (R07935, EC 4.2.1.119). Catalysed by (3R)-3-hydroxyacyl-CoA dehydrogenase / 3a,7a,12a-trihydroxy-5b-cholest-24-enoyl-CoA hydratase / enoyl-CoA hydratase 2: HSD17B4 (141138545).
3) (3R,6Z,9Z,12Z,15Z,18Z,21Z)-3-Hydroxytetracosahexaenoyl-CoA => (6Z,9Z,12Z,15Z,18Z,21Z)-3-Oxotetracosahexaenoyl-CoA. (3R,6Z,9Z,12Z,15Z,18Z,21Z)-3-Hydroxytetracosahexaenoyl-CoA + NAD+ <=> (6Z,9Z,12Z,15Z,18Z,21Z)-3-Oxotetracosahexaenoyl-CoA + NADH + H+ (R07936, EC 1.1.1.-). Catalysed by (3R)-3-hydroxyacyl-CoA dehydrogenase / 3a,7a,12a-trihydroxy-5b-cholest-24-enoyl-CoA hydratase / enoyl-CoA hydratase 2: HSD17B4.
4) (6Z,9Z,12Z,15Z,18Z,21Z)-3-Oxotetracosahexaenoyl-CoA => (4Z,7Z,10Z,13Z,16Z,19Z)-Docosahexaenoyl-CoA. (4Z,7Z,10Z,13Z,16Z,19Z)-Docosahexaenoyl-CoA + Acetyl-CoA <=> CoA + (6Z,9Z,12Z,15Z,18Z,21Z)-3-Oxotetracosahexaenoyl-CoA (R07937, EC 2.3.1.16, 2.3.1.176). Catalysed by acetyl-CoA acyltransferase 1: ACAA1; sterol carrier protein 2: SCP2 (141103658).
5) New starting compound: (6Z,9Z,12Z,15Z,18Z)-Tetracosapentaenoyl-CoA => (2E,6Z,9Z,12Z,15Z,18Z)-Tetracosahexaenoyl-CoA. (6Z,9Z,12Z,15Z,18Z)-Tetracosapentaenoyl-CoA + Oxygen <=> (2E,6Z,9Z,12Z,15Z,18Z)-Tetracosahexaenoyl-CoA + Hydrogen peroxide (R07950, EC 1.3.3.6). Catalysed by acyl-CoA oxidase: ACOX1, ACOX3.
6) (2E,6Z,9Z,12Z,15Z,18Z)-Tetracosahexaenoyl-CoA => (3R,6Z,9Z,12Z,15Z,18Z)-3-Hydroxytetracosapentaenoyl-CoA. (3R,6Z,9Z,12Z,15Z,18Z)-3-Hydroxytetracosapentaenoyl-CoA <=> (2E,6Z,9Z,12Z,15Z,18Z)-Tetracosahexaenoyl-CoA + H2O (R07951, EC 4.2.1.119). Catalysed by (3R)-3-hydroxyacyl-CoA dehydrogenase / 3a,7a,12a-trihydroxy-5b-cholest-24-enoyl-CoA hydratase / enoyl-CoA hydratase 2: HSD17B4.
7) (3R,6Z,9Z,12Z,15Z,18Z)-3-Hydroxytetracosapentaenoyl-CoA => (6Z,9Z,12Z,15Z,18Z)-3-Oxotetracosapentaenoyl-CoA. (3R,6Z,9Z,12Z,15Z,18Z)-3-Hydroxytetracosapentaenoyl-CoA + NAD+ <=> (6Z,9Z,12Z,15Z,18Z)-3-Oxotetracosapentaenoyl-CoA + NADH + H+ (R07952, EC 1.1.1.-). Catalysed by (3R)-3-hydroxyacyl-CoA dehydrogenase / 3a,7a,12a-trihydroxy-5b-cholest-24-enoyl-CoA hydratase / enoyl-CoA hydratase 2: HSD17B4.
8) (6Z,9Z,12Z,15Z,18Z)-3-Oxotetracosapentaenoyl-CoA => (4Z,7Z,10Z,13Z,16Z)-Docosapentaenoyl-CoA. (4Z,7Z,10Z,13Z,16Z)-Docosapentaenoyl-CoA + Acetyl-CoA <=> CoA + (6Z,9Z,12Z,15Z,18Z)-3-Oxotetracosapentaenoyl-CoA (R07953, EC 2.3.1.16, 2.3.1.176). Catalysed by acetyl-CoA acyltransferase 1: ACAA1; sterol carrier protein 2: SCP2.

[Fatty acid biosynthesis, initiation (module M00082, complete in this genome)]
1) Acetyl-CoA => Malonyl-CoA. ATP + Acetyl-CoA + HCO3- <=> ADP + Orthophosphate + Malonyl-CoA (R00742, EC 6.4.1.2). Catalysed by acetyl-CoA carboxylase / biotin carboxylase 1: ACACA (141128647).
2) Malonyl-CoA => Malonyl-[acyl-carrier protein]. Malonyl-CoA + Acyl-carrier protein <=> CoA + Malonyl-[acyl-carrier protein] (R01626, EC 2.3.1.39, 2.3.1.85). Catalysed by [acyl-carrier-protein] S-malonyltransferase: MCAT (141132943); fatty acid synthase, animal type: FASN.
3) From the substrate of step 1: Acetyl-CoA => Acetyl-[acyl-carrier protein]. Acetyl-CoA + Acyl-carrier protein <=> CoA + Acetyl-[acyl-carrier protein] (R01624, EC 2.3.1.85). Catalysed by fatty acid synthase, animal type: FASN.
4) Acetyl-[acyl-carrier protein] + Malonyl-[acyl-carrier protein] => Acetoacetyl-[acp]. Reaction R04355 (FASN, OXSM), as in step 1 of module M00083.

[Further reactions]
* Hexadecanoic acid => Palmitoyl-CoA. ATP + Hexadecanoic acid + CoA <=> AMP + Palmitoyl-CoA + Diphosphate (R01280, EC 6.2.1.3). Catalysed by long-chain-fatty-acid---CoA ligase: ACSL5 (141105775), ACSL4 (141108115), ACSL1 (141113923), ACSL6 (141132378), ACSL3 (141139637); long-chain-fatty-acid---CoA ligase: ACSBG2 (141107956), ACSBG1 (141131641).
* Hexadecanoyl-[acp] => Hexadecanoic acid. Hexadecanoyl-[acp] + H2O <=> Acyl-carrier protein + Hexadecanoic acid (R01706, EC 2.3.1.85). Catalysed by fatty acid synthase, animal type: FASN.
* Hexadecanoyl-[acp] => 3-Oxostearoyl-[acp]. Hexadecanoyl-[acp] + Malonyl-[acyl-carrier protein] <=> 3-Oxostearoyl-[acp] + Acyl-carrier protein + CO2 (R07762, EC 2.3.1.179, 2.3.1.199). Catalysed by 3-oxoacyl-[acyl-carrier-protein] synthase II: OXSM; elongation of very long chain fatty acids protein 6: ELOVL3 (141106144), ELOVL6 (141110763).
* Palmitoyl-CoA => Hexadecanoic acid. Palmitoyl-CoA + H2O <=> CoA + Hexadecanoic acid (R01274, EC 3.1.2.22). Catalysed by palmitoyl-protein thioesterase: PPT2 (141107577), PPT1 (141128177).
* Palmitoyl-CoA => 3-Oxostearoyl-CoA. Malonyl-CoA + Palmitoyl-CoA <=> 3-Oxostearoyl-CoA + CoA + CO2 (R07758, EC 2.3.1.199). Catalysed by elongation of very long chain fatty acids protein 6: ELOVL3, ELOVL6.
* 3-Oxostearoyl-CoA => 3-Hydroxyoctadecanoyl-CoA. 3-Oxostearoyl-CoA + NADPH + H+ <=> 3-Hydroxyoctadecanoyl-CoA + NADP+ (R07759, EC 1.1.1.330). Catalysed by 17beta-estradiol 17-dehydrogenase / very-long-chain 3-oxoacyl-CoA reductase: HSD17B12 (141111918), 141133545, 141134140.
* 3-Hydroxyoctadecanoyl-CoA => (2E)-Octadecenoyl-CoA. 3-Hydroxyoctadecanoyl-CoA <=> (2E)-Octadecenoyl-CoA + H2O (R07760, EC 4.2.1.134). Catalysed by very-long-chain (3R)-3-hydroxyacyl-CoA dehydratase: HACD3 (141131240), HACD1 (141145791), HACD4 (141148665).
* (2E)-Octadecenoyl-CoA => Stearoyl-CoA. (2E)-Octadecenoyl-CoA + NADPH + H+ <=> Stearoyl-CoA + NADP+ (R07761, EC 1.3.1.93). Catalysed by very-long-chain enoyl-CoA reductase: 141103479, TECR (141133234).
* Links Stearoyl-CoA and Oleoyl-CoA. Stearoyl-CoA + 2 Ferrocytochrome b5 + Oxygen + 2 H+ <=> Oleoyl-CoA + 2 Ferricytochrome b5 + 2 H2O (R02222, EC 1.14.19.1). Catalysed by stearoyl-CoA desaturase (Delta-9 desaturase): 141106129.
* Linoleoyl-CoA => gamma-Linolenoyl-CoA. Linoleoyl-CoA + 2 Ferrocytochrome b5 + Oxygen + 2 H+ <=> gamma-Linolenoyl-CoA + 2 Ferricytochrome b5 + 2 H2O (R03814, EC 1.14.19.3). Catalysed by acyl-CoA 6-desaturase (Delta-6 desaturase): 141112132.
* (9Z,12Z,15Z)-Octadecatrienoyl-CoA => (6Z,9Z,12Z,15Z)-Octadecatetraenoyl-CoA. (9Z,12Z,15Z)-Octadecatrienoyl-CoA + 2 Ferrocytochrome b5 + Oxygen + 2 H+ <=> (6Z,9Z,12Z,15Z)-Octadecatetraenoyl-CoA + 2 Ferricytochrome b5 + 2 H2O (R07933, EC 1.14.19.3). Catalysed by acyl-CoA 6-desaturase (Delta-6 desaturase): 141112132.
* Oleoyl-CoA => (6Z,9Z)-Octadecadienoyl-CoA. Oleoyl-CoA + 2 Ferrocytochrome b5 + Oxygen + 2 H+ <=> (6Z,9Z)-Octadecadienoyl-CoA + 2 Ferricytochrome b5 + 2 H2O (R12167, EC 1.14.19.3). Catalysed by acyl-CoA 6-desaturase (Delta-6 desaturase): 141112132.
* L-Palmitoylcarnitine => Palmitoyl-CoA. Palmitoyl-CoA + L-Carnitine <=> CoA + L-Palmitoylcarnitine (R01923, EC 2.3.1.21). Catalysed by carnitine O-palmitoyltransferase 1, liver isoform: 141110711, CPT1A (141112109); carnitine O-palmitoyltransferase 2: CPT2 (141103662); carnitine O-palmitoyltransferase 1, muscle isoform: CPT1B (141131680).
* (9Z,12Z,15Z,18Z,21Z)-Tetracosapentaenoyl-CoA => (6Z,9Z,12Z,15Z,18Z,21Z)-Tetracosahexaenoyl-CoA. (9Z,12Z,15Z,18Z,21Z)-Tetracosapentaenoyl-CoA + 2 Ferrocytochrome b5 + Oxygen + 2 H+ <=> (6Z,9Z,12Z,15Z,18Z,21Z)-Tetracosahexaenoyl-CoA + 2 Ferricytochrome b5 + 2 H2O (R11110, EC 1.14.19.3). Catalysed by acyl-CoA 6-desaturase (Delta-6 desaturase): 141112132.
* (9Z,12Z,15Z,18Z)-Tetracosatetraenoyl-CoA => (6Z,9Z,12Z,15Z,18Z)-Tetracosapentaenoyl-CoA. (9Z,12Z,15Z,18Z)-Tetracosatetraenoyl-CoA + 2 Ferrocytochrome b5 + Oxygen + 2 H+ <=> (6Z,9Z,12Z,15Z,18Z)-Tetracosapentaenoyl-CoA + 2 Ferricytochrome b5 + 2 H2O (R11111, EC 1.14.19.3). Catalysed by acyl-CoA 6-desaturase (Delta-6 desaturase): 141112132.
* Icosenoyl-CoA => (8Z,11Z)-Icosadienoyl-CoA. Icosenoyl-CoA + 2 Ferrocytochrome b5 + Oxygen + 2 H+ <=> (8Z,11Z)-Icosadienoyl-CoA + 2 Ferricytochrome b5 + 2 H2O (R12168, EC 1.14.19.3). Catalysed by acyl-CoA 6-desaturase (Delta-6 desaturase): 141112132.
* (8Z,11Z)-Icosadienoyl-CoA => (5Z,8Z,11Z)-Icosatrienoyl-CoA. (8Z,11Z)-Icosadienoyl-CoA + 2 Ferrocytochrome b5 + Oxygen + 2 H+ <=> (5Z,8Z,11Z)-Icosatrienoyl-CoA + 2 Ferricytochrome b5 + 2 H2O (R12169, EC 1.14.19.44). Catalysed by acyl-CoA (8-3)-desaturase (Delta-5 desaturase): 141112134.
* (11Z,14Z,17Z)-Icosatrienoyl-CoA => (8Z,11Z,14Z,17Z)-Icosatetraenoyl-CoA. (11Z,14Z,17Z)-Icosatrienoyl-CoA + 2 Ferrocytochrome b5 + Oxygen + 2 H+ <=> (8Z,11Z,14Z,17Z)-Icosatetraenoyl-CoA + 2 Ferricytochrome b5 + 2 H2O (R12170, EC 1.14.19.3). Catalysed by acyl-CoA 6-desaturase (Delta-6 desaturase): 141112132.
* (8Z,11Z,14Z,17Z)-Icosatetraenoyl-CoA => (5Z,8Z,11Z,14Z,17Z)-Icosapentaenoyl-CoA. (8Z,11Z,14Z,17Z)-Icosatetraenoyl-CoA + 2 Ferrocytochrome b5 + Oxygen + 2 H+ <=> (5Z,8Z,11Z,14Z,17Z)-Icosapentaenoyl-CoA + 2 Ferricytochrome b5 + 2 H2O (R11060, EC 1.14.19.44). Catalysed by acyl-CoA (8-3)-desaturase (Delta-5 desaturase): 141112134.
* (11Z,14Z)-Icosadienoyl-CoA => 8,11,14-Eicosatrienoyl-CoA. (11Z,14Z)-Icosadienoyl-CoA + 2 Ferrocytochrome b5 + Oxygen + 2 H+ <=> 8,11,14-Eicosatrienoyl-CoA + 2 Ferricytochrome b5 + 2 H2O (R12171, EC 1.14.19.3). Catalysed by acyl-CoA 6-desaturase (Delta-6 desaturase): 141112132.
* 8,11,14-Eicosatrienoyl-CoA => Arachidonyl-CoA. 8,11,14-Eicosatrienoyl-CoA + 2 Ferrocytochrome b5 + Oxygen + 2 H+ <=> Arachidonyl-CoA + 2 Ferricytochrome b5 + 2 H2O (R11059, EC 1.14.19.44). Catalysed by acyl-CoA (8-3)-desaturase (Delta-5 desaturase): 141112134.
* Malonate => Malonyl-CoA. ATP + Malonate + CoA <=> AMP + Diphosphate + Malonyl-CoA (R12300, EC 6.2.1.76, 6.2.1.-). Catalysed by malonyl-CoA/methylmalonyl-CoA synthetase: ACSF3 (141112847).

[Other genes on the map]
* ELOVL2 (141144928): elongation of very long chain fatty acids protein 2 [K10205; EC 2.3.1.199]
* ELOVL5 (141139989): elongation of very long chain fatty acids protein 5 [K10244; EC 2.3.1.199]
* ELOVL1 (141103863): elongation of very long chain fatty acids protein 1 [K10247; EC 2.3.1.199]
* ELOVL4 (141140065): elongation of very long chain fatty acids protein 4 [K10249; EC 2.3.1.199]
* 141148244: elongation of very long chain fatty acids protein 4 [K10249; EC 2.3.1.199]
* ELOVL7 (141133652): elongation of very long chain fatty acids protein 7 [K10250; EC 2.3.1.199]
* HSD17B8 (141107458): 17beta-estradiol 17-dehydrogenase / 3alpha(17beta)-hydroxysteroid dehydrogenase (NAD+) / 3-oxoacyl-[acyl-carrier protein] reductase alpha subunit [K13370; EC 1.1.1.62, 1.1.1.239]

[Modules complete in this genome]
* beta-Oxidation, acyl-CoA synthesis (M00086)
* Fatty acid elongation in endoplasmic reticulum (M00415)
* Fatty acid biosynthesis, initiation (M00082)
* Fatty acid biosynthesis, elongation (M00083)
* Fatty acid elongation in mitochondria (M00085)
* beta-Oxidation (M00087)
* beta-Oxidation, peroxisome, VLCFA (M00861)
* Fatty acid biosynthesis in mitochondria, animals (M00873)
